folate transformations I in an organism or community that the file does not name
Subsystem of bsubtilis (hollowjellyfish0405/GEM-Analysis-gapseq-AlphaGEM-Zebrafish), a genome-scale metabolic model of an organism or community that the file does not name. It holds 10 reactions and 5 genes.

reaction | equation | compartment | EC | gene rule | PMID
rxn00907_c0: 5,10-methylenetetrahydrofolate:NADP+ oxidoreductase | NADP + 5-10-Methylenetetrahydrofolate <-> NADPH + 5-10-Methenyltetrahydrofolate | cytosol | 1.5.1.5 | sp_P54382_P54382 | -
rxn01211_c0: 5,10-Methenyltetrahydrofolate 5-hydrolase(decyclizing) | H2O + 5-10-Methenyltetrahydrofolate <-> H+ + 10-Formyltetrahydrofolate | cytosol | 3.5.4.9 | sp_P54382_P54382 | -
rxn00691_c0: 10-Formyltetrahydrofolate amidohydrolase | H2O + 10-Formyltetrahydrofolate -> H+ + Formate + Tetrahydrofolate | cytosol | 3.5.1.10 | sp_O34990_O34990 | -
rxn00690_c0: Formate:tetrahydrofolate ligase (ADP-forming) | ATP + Formate + Tetrahydrofolate -> Phosphate + ADP + 10-Formyltetrahydrofolate | cytosol | 6.3.4.3 | - | -
rxn00692_c0: 5,10-Methylenetetrahydrofolate:glycine hydroxymethyltransferase | H2O + Glycine + 5-10-Methylenetetrahydrofolate <-> L-Serine + Tetrahydrofolate | cytosol | 2.1.2.1 | sp_P39148_P39148 | -
rxn15964_c0: 5,10-methylenetetrahydromethanopterin:glycine hydroxymethyltransferase | L-Serine + H4MPT -> H2O + Glycine + 5,10-Methylenetetrahydromethanopterin | cytosol | 2.1.2.1 | sp_P39148_P39148 | - Closed in the default model.
rxn00910_c0: 5-methyltetrahydrofolate:NADP+ oxidoreductase | H+ + NADPH + 5-10-Methylenetetrahydrofolate -> NADP + 5-Methyltetrahydrofolate | cytosol | 1.5.1.20, 1.1.1.171 | sp_O06745_O06745 | -
rxn00693_c0: 5-Methyltetrahydrofolate:L-homocysteine S-methyltransferase | Homocysteine + 5-Methyltetrahydrofolate -> L-Methionine + Tetrahydrofolate | cytosol | 2.1.1.13 | - | -
rxn04954_c0: 5-methyltetrahydrofolate:NAD+ oxidoreductase | H+ + NADH + 5-10-Methylenetetrahydrofolate -> NAD + 5-Methyltetrahydrofolate | cytosol | 1.5.1.20, 1.1.1.171 | sp_O06745_O06745 | -
rxn16206_c0: 5-methyltetrahydropteroyltri-L-glutamate:L-selenohomocysteine Se-methyltransferase | 5-Methyltetrahydropteroyltri-L-glutamate + Selenohomocysteine <-> Tetrahydropteroyltri-L-glutamate + Selenomethionine | cytosol | 2.1.1.14 | sp_P80877_P80877 | -